Phospholipid Biosynthesis in an organism or community that the file does not name
Subsystem of iGint (maureencarey/paradigm), a genome-scale metabolic model of an organism or community that the file does not name. It holds 10 reactions.
The model file names no subsystems; reactions are grouped by the subsystem or pathway that their identifiers have in BiGG, VMH, KEGG or MetaCyc, so a group may be only a fragment of its pathway.

reaction | equation | compartment | EC | gene rule | PMID
PIN3K_SC: 1 phosphatidylinositol 3 kinase  yeast specific | ATP + 0.01 Phosphatidyl 1D myo inositol yeast specific => ADP + H+ + 0.01 Phosphatidyl 1D myo 3 inositol yeast specific | cytoplasm | - | - | -
PI3P5K_SC: Phosphatidylinositol 3 phosphate 5 kinase  yeast specfic | ATP + 0.01 Phosphatidyl 1D myo 3 inositol yeast specific => ADP + H+ + 0.01 1 Phosphatidyl D myo inositol 3 5 bisphosphate yeast specific | cytoplasm | - | - | -
PI35BP5P_SC: 1 phosphatidylinositol 3 5 bisphosphate 5 phosphatase  yeast specific | H2O + 0.01 1 Phosphatidyl D myo inositol 3 5 bisphosphate yeast specific => Phosphate + 0.01 Phosphatidyl 1D myo 3 inositol yeast specific | cytoplasm | - | - | -
DASYN_SC: CDP Diacylglycerol synthetase  yeast specific | CTP + H+ + 0.01 Phosphatidate yeast specific => 0.01 CDPdiacylglycerol yeast specific + Diphosphate | cytoplasm | - | - | -
PIN4K_SC: Phosphatidylinositol 4 kinase  yeast specific | ATP + 0.01 Phosphatidyl 1D myo inositol yeast specific => ADP + H+ + 0.01 Phosphatidyl 1D myo 4 inositol yeast specific | cytoplasm | - | - | -
PI4P5K_SC: Phosphatidylinositol 4 phosphate 5 kinase  yeast specfic | ATP + 0.01 Phosphatidyl 1D myo 4 inositol yeast specific => ADP + H+ + 0.01 1 Phosphatidyl D myo inositol 4 5 bisphosphate yeast specific | cytoplasm | - | - | -
PI45BP5P_SC: 1 phosphatidylinositol 4 5 bisphosphate 5 phosphatase  yeast specific | H2O + 0.01 1 Phosphatidyl D myo inositol 4 5 bisphosphate yeast specific => Phosphate + 0.01 Phosphatidyl 1D myo 4 inositol yeast specific | cytoplasm | - | - | -
PSERDv_SCc: Phosphatidylserine decarboxylase  yeast specific  vacuolar | H+ + 0.01 Phosphatidylserine yeast specific => CO2 + 0.01 Phosphatidylethanolamine yeast specific | cytoplasm | - | - | -
PSERDg_SCc: Phosphatidylserine decarboxylase  yeast specific  Golgi | H+ + 0.01 Phosphatidylserine yeast specific => CO2 + 0.01 Phosphatidylethanolamine yeast specific | cytoplasm | - | - | -
PSERDm_SCc: Phosphatidylserine decarboxylase  yeast specific  mitochondrial | H+ + 0.01 Phosphatidylserine yeast specific => CO2 + 0.01 Phosphatidylethanolamine yeast specific | cytoplasm | - | - | -